A KEGG organism pathway
Organism: Salmonella enterica subsp. enterica serovar Typhimurium DT104 (Prokaryotes > Bacteria > Enterobacteria > Salmonella)
Genes are placed on KEGG's reference pathway by orthology. The organism may not use every step.

Reaction sequence 1:
1. D-Erythrose 4-phosphate <=> 4-Phospho-D-erythronate. D-Erythrose 4-phosphate + NAD+ + H2O <=> 4-Phospho-D-erythronate + NADH + H+ (R01825, EC 1.2.1.72). Catalysed by D-erythrose 4-phosphate dehydrogenase: epd (DT104_30671).
2. 4-Phospho-D-erythronate <=> 2-Oxo-3-hydroxy-4-phosphobutanoate. 4-Phospho-D-erythronate + NAD+ <=> 2-Oxo-3-hydroxy-4-phosphobutanoate + NADH + H+ (R04210, EC 1.1.1.290). Catalysed by erythronate-4-phosphate dehydrogenase: pdxB (DT104_24261).
3. 2-Oxo-3-hydroxy-4-phosphobutanoate <=> O-Phospho-4-hydroxy-L-threonine. O-Phospho-4-hydroxy-L-threonine + 2-Oxoglutarate <=> 2-Oxo-3-hydroxy-4-phosphobutanoate + L-Glutamate (R05085, EC 2.6.1.52). Catalysed by phosphoserine aminotransferase: serC (DT104_09511).
4. O-Phospho-4-hydroxy-L-threonine => 2-Amino-3-oxo-4-phosphonooxybutyrate. O-Phospho-4-hydroxy-L-threonine + NAD+ <=> 2-Amino-3-oxo-4-phosphonooxybutyrate + NADH + H+ (R05681, EC 1.1.1.262). Catalysed by 4-hydroxythreonine-4-phosphate dehydrogenase: pdxA (DT104_00951).
5. 2-Amino-3-oxo-4-phosphonooxybutyrate => 3-Amino-2-oxopropyl phosphate. 2-Amino-3-oxo-4-phosphonooxybutyrate <=> 3-Amino-2-oxopropyl phosphate + CO2 (R07406, EC 1.1.1.262). Catalysed by 4-hydroxythreonine-4-phosphate dehydrogenase: pdxA.
6. 3-Amino-2-oxopropyl phosphate => Pyridoxine phosphate. 3-Amino-2-oxopropyl phosphate + 1-Deoxy-D-xylulose 5-phosphate <=> Pyridoxine phosphate + Orthophosphate + 2 H2O (R05838, EC 2.6.99.2). Catalysed by pyridoxine 5-phosphate synthase: pdxJ (DT104_26291).
7. Pyridoxine phosphate => Pyridoxal phosphate. Pyridoxine phosphate + Oxygen <=> Hydrogen peroxide + Pyridoxal phosphate (R00278, EC 1.4.3.5). Catalysed by pyridoxamine 5'-phosphate oxidase: pdxH (DT104_14211).

Further reactions:
  O-Phospho-4-hydroxy-L-threonine => 4-Hydroxy-L-threonine. O-Phospho-4-hydroxy-L-threonine + H2O <=> 4-Hydroxy-L-threonine + Orthophosphate (R05086, EC 4.2.3.1). Catalysed by threonine synthase: thrC (DT104_00031).
  Pyridoxal => Pyridoxal phosphate. ATP + Pyridoxal <=> ADP + Pyridoxal phosphate (R00174, EC 2.7.1.35). Catalysed by pyridoxine kinase: pdxY (DT104_14231), pdxK (DT104_24881).
  Pyridoxine <=> Pyridoxal. Pyridoxine + Oxygen <=> Pyridoxal + Hydrogen peroxide (R01711, EC 1.4.3.5). Catalysed by pyridoxamine 5'-phosphate oxidase: pdxH.
  Pyridoxine => Pyridoxine phosphate. ATP + Pyridoxine <=> ADP + Pyridoxine phosphate (R01909, EC 2.7.1.35). Catalysed by pyridoxine kinase: pdxY, pdxK.
  Pyridoxamine phosphate => Pyridoxal phosphate. Pyridoxamine phosphate + H2O + Oxygen <=> Pyridoxal phosphate + Ammonia + Hydrogen peroxide (R00277, EC 1.4.3.5). Catalysed by pyridoxamine 5'-phosphate oxidase: pdxH.
  Pyridoxamine <=> Pyridoxal. Pyridoxamine + H2O + Oxygen <=> Pyridoxal + Ammonia + Hydrogen peroxide (R01710, EC 1.4.3.5). Catalysed by pyridoxamine 5'-phosphate oxidase: pdxH.
  Pyridoxamine => Pyridoxamine phosphate. ATP + Pyridoxamine <=> ADP + Pyridoxamine phosphate (R02493, EC 2.7.1.35). Catalysed by pyridoxine kinase: pdxY, pdxK.

Name of this pathway: Vitamin B6 metabolism - Salmonella enterica subsp. enterica serovar Typhimurium DT104
KEGG pathway send00750
Class: Metabolism > Metabolism of cofactors and vitamins

Modules complete in this genome:
  Pyridoxal phosphate biosynthesis, erythrose-4P => pyridoxal-P (M00124)
